Organism: Rattus norvegicus
Category: Metabolic

Summary
A triglyceride (TG, triacylglycerol, TAG, or triacylglyceride) is an ester derived from glycerol and three fatty acids. Triglycerides are the main constituents of body fat in humans and other animals, as well as vegetable fat. They are also present in the blood to enable the bidirectional transference of adipose fat and blood glucose from the liver, and are a major component of human skin oils (Wikipedia). De novo biosynthesis of triglycerides is also known as the phosphatidic acid pathway, and it is mainly associated with the liver and adipose tissue. All membrane-localized enzymes are coloured dark green in the image. First, dihydroxyacetone phosphate (or glycerone phosphate) from glycolysis is used by the cytosolic enzyme glycerol-3-phosphate dehydrogenase [NAD(+)] to synthesize sn-glycerol 3-phosphate. Second, the mitochondrial outer membrane enzyme glycerol-3-phosphate acyltransferase esterifies an acyl-group to the sn-1 position of sn-glycerol 3-phosphate to form 1-acyl-sn-glycerol 3-phosphate (lysophosphatidic acid or LPA). The next three steps are localized to the endoplasmic reticulum membrane. The enzyme 1-acyl-sn-glycerol-3-phosphate acyltransferase converts LPA into phosphatidic acid (1,2-diacyl-sn-glycerol 3-phosphate) by esterifying an acyl-group to the sn-2 position of the glycerol backbone. Next, magnesium-dependent phosphatidate phosphatase catalyzes the conversion of phosphatidic acid into diacylglycerol. Last, the enzyme diacylglycerol O-acyltransferase synthesizes triacylglycerol from diacylglycerol and a fatty acyl-CoA.

Reactions
1. NADH + Dihydroxyacetone phosphate + Hydrogen Ion => NAD + Glycerol 3-phosphate; enzyme: Glycerol-3-phosphate dehydrogenase [NAD(+)], cytoplasmic (Gpd1l)
2. alpha-Linolenoyl-CoA + Glycerol 3-phosphate => Coenzyme A + LPA(18:3(9Z,12Z,15Z)/0:0); enzyme: Glycerol-3-phosphate acyltransferase 2, mitochondrial (Gpat2)
3. Transport: LPA(18:3(9Z,12Z,15Z)/0:0) [Mitochondrial Outer Membrane] => LPA(18:3(9Z,12Z,15Z)/0:0) [Endoplasmic Reticulum Membrane]
4. Eicosapentaenoyl-CoA + LPA(18:3(9Z,12Z,15Z)/0:0) => Coenzyme A + PA(18:3(9Z,12Z,15Z)/20:5(5Z,8Z,11Z,14Z,17Z)); enzyme: 1-acylglycerol-3-phosphate O-acyltransferase 1
5. Water + PA(18:3(9Z,12Z,15Z)/20:5(5Z,8Z,11Z,14Z,17Z)) => DG(18:3(9Z,12Z,15Z)/20:5(5Z,8Z,11Z,14Z,17Z)/0:0) + Phosphate; enzyme: Lipin 2
6. DG(18:3(9Z,12Z,15Z)/20:5(5Z,8Z,11Z,14Z,17Z)/0:0) + Docosadienoyl-CoA => TG(18:3(9Z,12Z,15Z)/20:5(5Z,8Z,11Z,14Z,17Z)/22:2(13Z,16Z)) + Coenzyme A; enzyme: Diacylglycerol O-acyltransferase (Dgat1)

Linked pathways
Glycolysis via Dihydroxyacetone phosphate

Proteins
Glycerol-3-phosphate dehydrogenase [NAD(+)] (Gpd1l, D3ZAP9); Glycerol-3-phosphate acyltransferase 2, mitochondrial (Gpat2, D3ZI76); 1-acylglycerol-3-phosphate O-acyltransferase 1; Lipin 2; Diacylglycerol O-acyltransferase 1 (Dgat1, Q9ERM3)

Metabolites
Coenzyme A; DG(18:3(9Z,12Z,15Z)/20:5(5Z,8Z,11Z,14Z,17Z)/0:0); Dihydroxyacetone phosphate; Docosadienoyl-CoA; Eicosapentaenoyl-CoA; Glycerol 3-phosphate; Hydrogen Ion; LPA(18:3(9Z,12Z,15Z)/0:0); NAD; NADH; PA(18:3(9Z,12Z,15Z)/20:5(5Z,8Z,11Z,14Z,17Z)); Phosphate; TG(18:3(9Z,12Z,15Z)/20:5(5Z,8Z,11Z,14Z,17Z)/22:2(13Z,16Z)); Water; alpha-Linolenoyl-CoA

Pathway: De Novo Triacylglycerol Biosynthesis TG(18:3(9Z,12Z,15Z)/20:5(5Z,8Z,11Z,14Z,17Z)/22:2(13Z,16Z)) (SMP0091233, PW092253)